Cardiolipin Biosynthesis CL(i-15:0/18:0/21:0/21:0) (SMP0240397)

Organism: Homo sapiens
Category: Metabolite Pathway / Metabolic

Summary
Cardiolipin (CL) is an important component of the inner mitochondrial membrane where it constitutes about 20% of the total lipid composition. It is essential for the optimal function of numerous enzymes that are involved in mitochondrial energy metabolism (Wikipedia). Cardiolipin biosynthesis occurs mainly in the mitochondria, but there also exists an alternative synthesis route for CDP-diacylglycerol that takes place in the endoplasmic reticulum. This second route may supplement this pathway. All membrane-localized enzymes are coloured dark green in the image. First, dihydroxyacetone phosphate (or glycerone phosphate) from glycolysis is used by the cytosolic enzyme glycerol-3-phosphate dehydrogenase [NAD(+)] to synthesize sn-glycerol 3-phosphate. Second, the mitochondrial outer membrane enzyme glycerol-3-phosphate acyltransferase esterifies an acyl-group to the sn-1 position of sn-glycerol 3-phosphate to form 1-acyl-sn-glycerol 3-phosphate (lysophosphatidic acid or LPA). Third, the enzyme 1-acyl-sn-glycerol-3-phosphate acyltransferase converts LPA into phosphatidic acid (PA or 1,2-diacyl-sn-glycerol 3-phosphate) by esterifying an acyl-group to the sn-2 position of the glycerol backbone. PA is then transferred to the inner mitochondrial membrane to continue cardiolipin synthesis. Fourth, magnesium-dependent phosphatidate cytidylyltransferase catalyzes the conversion of PA into CDP-diacylglycerol. Fifth, CDP-diacylglycerol--glycerol-3-phosphate 3-phosphatidyltransferase synthesizes phosphatidylglycerophosphate (PGP). Sixth, phosphatidylglycerophosphatase and protein-tyrosine phosphatase dephosphorylates PGP to form phosphatidylglycerol (PG). Last, cardiolipin synthase catalyzes the synthesis of cardiolipin by transferring a phosphatidyl group from a second CDP-diacylglycerol to PG. It requires a divalent metal cation cofactor.

Reactions among these elements
1. Dihydroxyacetone phosphate + NADH => Glycerol 3-phosphate + NAD; catalysed by Glycerol-3-phosphate dehydrogenase [NAD(+)], cytoplasmic (GPD1)
2. Isopentadecanoyl-CoA + Glycerol 3-phosphate => Coenzyme A + LysoPA(i-15:0/0:0); catalysed by Glycerol-3-phosphate acyltransferase

Proteins
Glycerol-3-phosphate dehydrogenase [NAD(+)], cytoplasmic (GPD1, P21695); 1-Acyl-sn-glycerol-3-phosphate acyltransferase epsilon (AGPAT5, Q9NUQ2); Phosphatidate cytidylyltransferase 2 (CDS2, O95674); CDP-diacylglycerol--glycerol-3-phosphate 3-phosphatidyltransferase, mitochondrial (PGS1, Q32NB8); Phosphatidylglycerophosphatase and protein-tyrosine phosphatase 1 (PTPMT1, Q8WUK0); Cardiolipin synthase (CRLS1, Q9UJA2); Glycerol-3-phosphate acyltransferase

Genes in the diagram
GPAM

Metabolites
Coenzyme A; Cytidine monophosphate; Cytidine triphosphate; Dihydroxyacetone phosphate; Glycerol 3-phosphate; Hydrogen Ion; Isopentadecanoyl-CoA; LysoPA(i-15:0/0:0); NAD; NADH; PA(i-15:0/18:0); PG(16:0/16:0); Phosphate; Pyrophosphate; Stearoyl-CoA; Water

References
PMID 16678169, PMID 21173190, PMID 22409430, PMID 16460752, PMID 24549054, PMID 7772607, PMID 14702039, PMID 17974005